Metabolic pathways - Candidatus Thiothrix sulfatifontis (part 5 of 5)
KEGG pathway tsj01100
Organism: Candidatus Thiothrix sulfatifontis (Prokaryotes > Bacteria > other Gammaproteobacteria > Thiothrix)
Derived from the reference map by orthology, which does not show that the pathway is active here.
Only part of this genome's gene assignments is listed here.

Further reactions
* Tetrahydrofolate <=> 5,10-Methenyltetrahydrofolate. 5'-Phosphoribosylglycinamide + 5,10-Methenyltetrahydrofolate + H2O <=> 5'-Phosphoribosyl-N-formylglycinamide + Tetrahydrofolate (R04326, EC 2.1.2.2). Catalysed by phosphoribosylglycinamide formyltransferase 1: purN.
* Folate <=> Tetrahydrofolate. Tetrahydrofolate + 2 NADP+ <=> Folate + 2 NADPH + 2 H+ (R00940, EC 1.5.1.3). Catalysed by dihydrofolate reductase: folA.
* Dihydrofolate <=> Folate. Dihydrofolate + NADP+ <=> Folate + NADPH + H+ (R02236, EC 1.5.1.3). Catalysed by dihydrofolate reductase: folA.
* Adenosine <=> Adenine. Adenosine + Orthophosphate <=> Adenine + alpha-D-Ribose 1-phosphate (R01561, EC 2.4.2.1). Catalysed by purine-nucleoside/S-methyl-5'-thioadenosine phosphorylase / adenosine deaminase: pgeF.
* ATP <=> AMP. ATP + H2O <=> AMP + Diphosphate (R00087, EC 3.6.1.9). Catalysed by nucleoside triphosphate diphosphatase: mazG.
* 3',5'-Cyclic AMP <=> AMP. 3',5'-Cyclic AMP + H2O <=> AMP (R00191, EC 3.1.4.53). Catalysed by 3',5'-cyclic-AMP phosphodiesterase: L3K52_03215.
* dADP <=> dAMP. ATP + dAMP <=> ADP + dADP (R01547, EC 2.7.4.3). Catalysed by adenylate kinase: adk.
* dAMP <=> Deoxyadenosine. dAMP + H2O <=> Deoxyadenosine + Orthophosphate (R02088, EC 3.1.3.5). Catalysed by 5'/3'-nucleotidase: surE; 5'-nucleotidase / UDP-sugar diphosphatase: nadN.
* Sulfite <=> Sulfate. Sulfite + Quinone + H2O <=> Sulfate + Hydroquinone (R11487, EC 1.8.5.6). Catalysed by sulfite dehydrogenase (quinone) subunit SoeC: L3K52_02775.
* Cob(I)yrinate a,c diamide <=> Adenosyl cobyrinate a,c diamide. Cob(I)yrinate a,c diamide + ATP <=> Adenosyl cobyrinate a,c diamide + Triphosphate (R05220, EC 2.5.1.17). Catalysed by cob(I)alamin adenosyltransferase: cobO.
* Dimethylallyl diphosphate <=> tRNA containing 6-isopentenyladenosine. Dimethylallyl diphosphate + tRNA adenine <=> Diphosphate + tRNA containing 6-isopentenyladenosine (R01122, EC 2.5.1.75). Catalysed by tRNA dimethylallyltransferase: miaA (L3K52_00500).
* 2-Oxobutanoate <=> Propanoyl-CoA. 2 Oxidized ferredoxin + 2-Oxobutanoate + CoA <=> 2 Reduced ferredoxin + Propanoyl-CoA + CO2 + 2 H+ (R01199, EC 1.2.7.1). Catalysed by pyruvate ferredoxin oxidoreductase alpha subunit: porA; pyruvate ferredoxin oxidoreductase beta subunit: L3K52_02805; pyruvate ferredoxin oxidoreductase gamma subunit: L3K52_02795.
* D-Fructose <=> D-Fructose 6-phosphate. ATP + D-Fructose <=> ADP + D-Fructose 6-phosphate (R00760, EC 2.7.1.4). Catalysed by fructokinase: L3K52_01130.
* D-Fructose 1-phosphate <=> Glycerone phosphate. D-Fructose 1-phosphate <=> Glycerone phosphate + D-Glyceraldehyde (R02568, EC 4.1.2.13). Catalysed by fructose-bisphosphate aldolase, class II: fba.
* beta-D-Glucose <=> beta-D-Glucose 6-phosphate. ATP + beta-D-Glucose <=> ADP + beta-D-Glucose 6-phosphate (R01600, EC 2.7.1.2). Catalysed by glucokinase: glk.
* CTP <=> CMP. CTP + H2O <=> CMP + Diphosphate (R00515, EC 3.6.1.9). Catalysed by nucleoside triphosphate diphosphatase: mazG.
* CMP <=> Cytidine. CMP + H2O <=> Cytidine + Orthophosphate (R00511, EC 3.1.3.5). Catalysed by 5'/3'-nucleotidase: surE; 5'-nucleotidase / UDP-sugar diphosphatase: nadN.
* CDP <=> CMP. ATP + CMP <=> ADP + CDP (R00512, EC 2.7.4.25). Catalysed by CMP/dCMP kinase: cmk (L3K52_11400).
* dUDP <=> dUMP. ATP + dUMP <=> ADP + dUDP (R02098, EC 2.7.4.9). Catalysed by dTMP kinase: tmk.
* Chitin <=> N-Acetyl-D-glucosamine. Chitin + H2O <=> N-Acetyl-D-glucosamine + Chitin (R01206, EC 3.2.1.14). Catalysed by chitinase: L3K52_17145.
* Chitin <=> Chitobiose. Chitin + H2O <=> Chitobiose + Chitin (R02334, EC 3.2.1.14). Catalysed by chitinase: L3K52_17145.
* Chitobiose <=> N-Acetyl-D-glucosamine. Chitobiose + H2O <=> 2 N-Acetyl-D-glucosamine (R00022, EC 3.2.1.52). Catalysed by beta-N-acetylhexosaminidase: nagZ (L3K52_10250).
* Uroporphyrinogen I <=> Coproporphyrinogen I. Uroporphyrinogen I <=> Coproporphyrinogen I + 4 CO2 (R04972, EC 4.1.1.37). Catalysed by uroporphyrinogen decarboxylase: hemE.
* Heme <=> Heme O. Heme + H2O + trans,trans-Farnesyl diphosphate <=> Heme O + Diphosphate (R07411, EC 2.5.1.141). Catalysed by heme o synthase: cyoE (L3K52_00155).
* Hydroxyproline <=> L-1-Pyrroline-3-hydroxy-5-carboxylate. Hydroxyproline + NAD+ <=> L-1-Pyrroline-3-hydroxy-5-carboxylate + NADH + H+ (R03291, EC 1.5.1.2). Catalysed by pyrroline-5-carboxylate reductase: proC.
* Hydroxyproline <=> L-1-Pyrroline-3-hydroxy-5-carboxylate. Hydroxyproline + NADP+ <=> L-1-Pyrroline-3-hydroxy-5-carboxylate + NADPH + H+ (R03293, EC 1.5.1.2). Catalysed by pyrroline-5-carboxylate reductase: proC.
* alpha-D-Ribose 1-phosphate <=> D-Ribose 5-phosphate (R01057, EC 5.4.2.2). Catalysed by phosphoglucomutase: L3K52_16785; phosphomannomutase / phosphoglucomutase: L3K52_10285.
* UMP <=> UTP. UTP + H2O <=> UMP + Diphosphate (R00662, EC 3.6.1.9). Catalysed by nucleoside triphosphate diphosphatase: mazG.
* UMP <=> Uridine. UMP + H2O <=> Uridine + Orthophosphate (R00963, EC 3.1.3.5). Catalysed by 5'/3'-nucleotidase: surE; 5'-nucleotidase / UDP-sugar diphosphatase: nadN.
* UMP <=> Uracil. UMP + Diphosphate <=> Uracil + 5-Phospho-alpha-D-ribose 1-diphosphate (R00966, EC 2.4.2.9). Catalysed by pyrimidine operon attenuation protein / uracil phosphoribosyltransferase: pyrR (L3K52_03295).
* Thiamin diphosphate <=> Thiamin monophosphate. Thiamin diphosphate + H2O <=> Thiamin monophosphate + Orthophosphate (R00615, EC 3.6.1.-). Catalysed by ribosome biogenesis GTPase / thiamine phosphate phosphatase: rsgA.
* Thiamin diphosphate <=> Thiamin triphosphate. Thiamin diphosphate + ADP <=> Thiamin triphosphate + AMP (R11319, EC 2.7.4.3). Catalysed by adenylate kinase: adk.
* Inositol 1-phosphate <=> myo-Inositol. Inositol 1-phosphate + H2O <=> myo-Inositol + Orthophosphate (R01185, EC 3.1.3.25). Catalysed by myo-inositol-1(or 4)-monophosphatase: L3K52_07440.
* Menaquinone <=> Menaquinol. Menaquinone + H+ + NADH <=> Menaquinol + NAD+ (R02964, EC 1.6.5.2). Catalysed by NAD(P)H dehydrogenase (quinone): wrbA (L3K52_11520).
* 2-Polyprenyl-6-methoxyphenol <=> 2-Polyprenyl-6-methoxy-1,4-benzoquinone. 2-Polyprenyl-6-methoxyphenol + Oxygen <=> 2-Polyprenyl-6-methoxy-1,4-benzoquinone + H2O (R08773, EC 1.14.13.-). Catalysed by 2-octaprenyl-6-methoxyphenol hydroxylase: ubiH.
* 2-Polyprenyl-6-methoxy-1,4-benzoquinone <=> 2-Polyprenyl-3-methyl-6-methoxy-1,4-benzoquinone. 2-Polyprenyl-6-methoxy-1,4-benzoquinone + S-Adenosyl-L-methionine <=> 2-Polyprenyl-3-methyl-6-methoxy-1,4-benzoquinone + S-Adenosyl-L-homocysteine (R08774). Catalysed by demethylmenaquinone methyltransferase / 2-methoxy-6-polyprenyl-1,4-benzoquinol methylase: ubiE.
* 2-Polyprenyl-3-methyl-6-methoxy-1,4-benzoquinone <=> 2-Polyprenyl-3-methyl-5-hydroxy-6-methoxy-1,4-benzoquinone. 2-Polyprenyl-3-methyl-6-methoxy-1,4-benzoquinone + Reduced acceptor + Oxygen <=> 2-Polyprenyl-3-methyl-5-hydroxy-6-methoxy-1,4-benzoquinone + Acceptor + H2O (R08775, EC 1.14.13.-). Catalysed by 3-demethoxyubiquinol 3-hydroxylase: coq7.
* Links Ubiquinol and Ubiquinone. 2 Ubiquinol + Oxygen + 4 H+ <=> 2 Ubiquinone + 2 H2O + 4 H+ (R11325, EC 7.1.1.7). Catalysed by cytochrome bd ubiquinol oxidase subunit II: cydB (L3K52_15570).
* UDP-N-acetylmuramoyl-L-alanyl-D-glutamyl-6-carboxy-L-lysyl-D-alanyl-D-alanine <=> Undecaprenyl-diphospho-N-acetylmuramoyl-L-alanyl-D-glutamyl-meso-2,6-diaminopimeloyl-D-alanyl-D-alanine. UDP-N-acetylmuramoyl-L-alanyl-D-glutamyl-6-carboxy-L-lysyl-D-alanyl-D-alanine + di-trans,poly-cis-Undecaprenyl phosphate <=> UMP + Undecaprenyl-diphospho-N-acetylmuramoyl-L-alanyl-D-glutamyl-meso-2,6-diaminopimeloyl-D-alanyl-D-alanine (R05630, EC 2.7.8.13). Catalysed by phospho-N-acetylmuramoyl-pentapeptide-transferase: mraY (L3K52_07645).
* Undecaprenyl-diphospho-N-acetylmuramoyl-L-alanyl-D-glutamyl-meso-2,6-diaminopimeloyl-D-alanyl-D-alanine <=> Undecaprenyl-diphospho-N-acetylmuramoyl-(N-acetylglucosamine)-L-alanyl-D-glutamyl-meso-2,6-diaminopimeloyl-D-alanyl-D-alanine. Undecaprenyl-diphospho-N-acetylmuramoyl-L-alanyl-D-glutamyl-meso-2,6-diaminopimeloyl-D-alanyl-D-alanine + UDP-N-acetyl-alpha-D-glucosamine <=> Undecaprenyl-diphospho-N-acetylmuramoyl-(N-acetylglucosamine)-L-alanyl-D-glutamyl-meso-2,6-diaminopimeloyl-D-alanyl-D-alanine + UDP (R05032, EC 2.4.1.227). Catalysed by UDP-N-acetylglucosamine--N-acetylmuramyl-(pentapeptide) pyrophosphoryl-undecaprenol N-acetylglucosamine transferase: murG (L3K52_07660).
* UDP-glucose <=> D-Glucose 1-phosphate. UDP-glucose + H2O <=> UMP + D-Glucose 1-phosphate (R00287, EC 3.6.1.9). Catalysed by nucleoside triphosphate diphosphatase: mazG.
* O-Succinyl-L-homoserine <=> L-Homocysteine. O-Succinyl-L-homoserine + Hydrogen sulfide <=> L-Homocysteine + Succinate (R01288, EC 2.5.1.-). Catalysed by O-succinylhomoserine sulfhydrylase: L3K52_08380.
* 3-Hydroxyanthranilate <=> Cinnavalininate. 2 3-Hydroxyanthranilate + 4 Oxygen <=> Cinnavalininate + 2 Superoxide + 2 Hydrogen peroxide + 2 H+ (R02670, EC 1.11.1.21). Catalysed by catalase-peroxidase: katG.
* Nicotinate D-ribonucleotide <=> Deamino-NAD+. Deamino-NAD+ + H2O <=> AMP + Nicotinate D-ribonucleotide (R03004, EC 3.6.1.9). Catalysed by nucleoside triphosphate diphosphatase: mazG.
* Nicotinate D-ribonucleotide <=> Nicotinate D-ribonucleoside. Nicotinate D-ribonucleotide + H2O <=> Nicotinate D-ribonucleoside + Orthophosphate (R03346, EC 3.1.3.5). Catalysed by 5'/3'-nucleotidase: surE; 5'-nucleotidase / UDP-sugar diphosphatase: nadN.
* NAD+ <=> NADP+. NADPH + NAD+ + H+ <=> NADP+ + NADH + H+ (R13176, EC 7.1.1.1). Catalysed by proton-translocating NAD(P)+ transhydrogenase subunit beta: L3K52_02255.
* dGDP <=> dGMP. ATP + dGMP <=> ADP + dGDP (R02090, EC 2.7.4.8). Catalysed by guanylate kinase: gmk.
* dCDP <=> dCMP. ATP + dCMP <=> ADP + dCDP (R01665, EC 2.7.4.25). Catalysed by CMP/dCMP kinase: cmk.
* L-Alanine <=> D-Alanine (R00401, EC 5.1.1.1). Catalysed by alanine racemase: alr (L3K52_13925).
* Indole <=> L-Tryptophan. L-Serine + Indole <=> L-Tryptophan + H2O (R00674, EC 4.2.1.20). Catalysed by tryptophan synthase alpha chain: trpA.
* Pyridoxal phosphate <=> Pyridoxamine phosphate. Pyridoxamine phosphate + H2O + Oxygen <=> Pyridoxal phosphate + Ammonia + Hydrogen peroxide (R00277, EC 1.4.3.5). Catalysed by pyridoxamine 5'-phosphate oxidase: pdxH.
* dTTP <=> dTMP. dTTP + H2O <=> dTMP + Diphosphate (R11323, EC 3.6.1.9). Catalysed by nucleoside triphosphate diphosphatase: mazG.
* Thymidine <=> dTMP. dTMP + H2O <=> Thymidine + Orthophosphate (R01569, EC 3.1.3.5). Catalysed by 5'/3'-nucleotidase: surE; 5'-nucleotidase / UDP-sugar diphosphatase: nadN.
* 7,8-Diaminononanoate <=> 8-Amino-7-(carboxyamino)nonanoate. 7,8-Diaminononanoate + CO2 <=> 8-Amino-7-(carboxyamino)nonanoate (R12933, EC 6.3.3.3). Catalysed by dethiobiotin synthetase: bioD.
* Urea <=> Urea-1-carboxylate. ATP + Urea + HCO3- <=> ADP + Orthophosphate + Urea-1-carboxylate (R00774, EC 6.3.4.6). Catalysed by urea/guanidine carboxylase: uca (L3K52_12255).
* Urea-1-carboxylate <=> CO2. Urea-1-carboxylate + H2O <=> 2 CO2 + 2 Ammonia (R00005, EC 3.5.1.54). Catalysed by allophanate hydrolase: atzF (L3K52_12250).
* Urea <=> HCO3-. Urea + 2 H2O <=> HCO3- + 2 Ammonia (R13420, EC 3.5.1.5). Catalysed by urease subunit alpha: ureC (L3K52_04240); urease subunit gamma: ureA (L3K52_04230).
* Maltose <=> D-Glucose. Amylose + n D-Glucose <=> n Maltose (R05196, EC 2.4.1.25). Catalysed by 4-alpha-glucanotransferase: malQ.
* Tetrahydrobiopterin <=> 7,8-Dihydrobiopterin. Tetrahydrobiopterin + NADP+ <=> 7,8-Dihydrobiopterin + NADPH + H+ (R11765, EC 1.5.1.3). Catalysed by dihydrofolate reductase: folA.
* O-Acetyl-L-serine <=> S-Sulfo-L-cysteine. O-Acetyl-L-serine + Thiosulfate <=> S-Sulfo-L-cysteine + Acetate (R03132, EC 2.5.1.144). Catalysed by S-sulfo-L-cysteine synthase (O-acetyl-L-serine-dependent): cysM (L3K52_15905).
* Reduced FMN <=> Dimethylbenzimidazole. Reduced FMN + Oxygen <=> Dimethylbenzimidazole + D-Erythrose 4-phosphate + H2O (R09083, EC 1.13.11.79). Catalysed by 5,6-dimethylbenzimidazole synthase: bluB (L3K52_00320).
* Molybdoenzyme molybdenum cofactor <=> Guanylyl molybdenum cofactor. Molybdoenzyme molybdenum cofactor + GTP <=> Guanylyl molybdenum cofactor + Diphosphate (R11581, EC 2.7.7.77). Catalysed by molybdopterin-guanine dinucleotide biosynthesis protein: mobA (L3K52_01675).
* Propanoate <=> Propanoyl-CoA. ATP + Propanoate + CoA <=> AMP + Diphosphate + Propanoyl-CoA (R00925, EC 6.2.1.1, 6.2.1.17). Catalysed by acetyl-CoA synthetase: acs; propionyl-CoA synthetase: L3K52_12825.
* Propanoate <=> Propanoyl phosphate. ATP + Propanoate <=> ADP + Propanoyl phosphate (R01353, EC 2.7.2.1). Catalysed by acetate kinase: L3K52_13275.
* D-Tagatose 6-phosphate <=> D-Tagatose 1,6-bisphosphate. D-Tagatose 6-phosphate + ATP <=> D-Tagatose 1,6-bisphosphate + ADP (R03236, EC 2.7.1.11). Catalysed by ATP-dependent phosphofructokinase / diphosphate-dependent phosphofructokinase: L3K52_04600.
* myo-Inositol 4-phosphate <=> myo-Inositol. myo-Inositol 4-phosphate + H2O <=> myo-Inositol + Orthophosphate (R01186, EC 3.1.3.25). Catalysed by myo-inositol-1(or 4)-monophosphatase: L3K52_07440.
* 3'-Phosphoadenylyl sulfate <=> Adenylyl sulfate. 3'-Phosphoadenylyl sulfate + H2O <=> Adenylyl sulfate + Orthophosphate (R00508, EC 3.1.3.7). Catalysed by 3'(2'), 5'-bisphosphate nucleotidase: cysQ (L3K52_00835).
* sn-Glycerol 3-phosphate <=> Glycerone phosphate. sn-Glycerol 3-phosphate + NAD+ <=> Glycerone phosphate + NADH + H+ (R00842, EC 1.1.1.94). Catalysed by glycerol-3-phosphate dehydrogenase (NAD(P)+): L3K52_01940.
* sn-Glycerol 3-phosphate <=> Glycerone phosphate. sn-Glycerol 3-phosphate + NADP+ <=> Glycerone phosphate + NADPH + H+ (R00844, EC 1.1.1.94). Catalysed by glycerol-3-phosphate dehydrogenase (NAD(P)+): L3K52_01940.
* sn-Glycerol 3-phosphate <=> 1-Acyl-sn-glycerol 3-phosphate. Acyl phosphate + sn-Glycerol 3-phosphate <=> 1-Acyl-sn-glycerol 3-phosphate + Orthophosphate (R12241, EC 2.3.1.275). Catalysed by acyl phosphate:glycerol-3-phosphate acyltransferase: plsY (L3K52_12750).
* 1,2-Diacyl-sn-glycerol <=> Phosphatidate. ATP + 1,2-Diacyl-sn-glycerol <=> ADP + Phosphatidate (R02240, EC 2.7.1.107). Catalysed by diacylglycerol kinase (ATP): L3K52_00270.
* CDP-diacylglycerol <=> Phosphatidylglycerophosphate. CDP-diacylglycerol + sn-Glycerol 3-phosphate <=> CMP + Phosphatidylglycerophosphate (R01801, EC 2.7.8.5). Catalysed by CDP-diacylglycerol---glycerol-3-phosphate 3-phosphatidyltransferase: pgsA (L3K52_13250).
* Phosphatidylglycerophosphate <=> Phosphatidylglycerol. Phosphatidylglycerophosphate + H2O <=> Phosphatidylglycerol + Orthophosphate (R02029, EC 3.1.3.27). Catalysed by phosphatidylglycerophosphatase A: L3K52_16140.
* Cardiolipin <=> Phosphatidylglycerol. 2 Phosphatidylglycerol <=> Cardiolipin + Glycerol (R07390, EC 2.7.8.-). Catalysed by cardiolipin synthase A/B: cls (L3K52_17185).
* D-Glucose 6-phosphate <=> D-Glucose. ATP + D-Glucose <=> ADP + D-Glucose 6-phosphate (R00299, EC 2.7.1.2). Catalysed by glucokinase: glk.
* D-Glucose 6-phosphate <=> D-Fructose 6-phosphate (R00771, EC 5.3.1.9). Catalysed by glucose-6-phosphate isomerase: pgi.
* Cys-Gly <=> Glycine + L-Cysteine. Cys-Gly + H2O <=> L-Cysteine + Glycine (R00899, EC 3.4.11.2). Catalysed by aminopeptidase N: pepN (L3K52_12705).
* R-S-Cysteinylglycine <=> S-Substituted L-cysteine. R-S-Cysteinylglycine + H2O <=> S-Substituted L-cysteine + Glycine (R04951, EC 3.4.11.2). Catalysed by aminopeptidase N: pepN.
* Glutathione disulfide <=> Glutathione. 2 Glutathione + NADP+ <=> Glutathione disulfide + NADPH + H+ (R00115, EC 1.8.1.7). Catalysed by glutathione reductase (NADPH): gorA (L3K52_00730).
* Peptide <=> L-Proline. Peptide + H2O <=> L-Proline + Peptide (R00135, EC 3.4.11.5). Catalysed by proline iminopeptidase: pip (L3K52_04995).
* Trithionate <=> HSO3-. Trithionate + HO- + NAD+ + 2 H2O <=> 3 HSO3- + NADH + H+ (R00295, EC 1.8.1.22). Catalysed by dissimilatory sulfite reductase alpha subunit: dsrA; dissimilatory sulfite reductase beta subunit: dsrB; dissimilatory sulfite reductase flavoprotein subunit: L3K52_08895.
* 4-Hydroxy-2-oxoglutarate <=> Glyoxylate. 4-Hydroxy-2-oxoglutarate <=> Pyruvate + Glyoxylate (R00470, EC 4.1.3.42). Catalysed by 2-dehydro-3-deoxyphosphogluconate aldolase / (4S)-4-hydroxy-2-oxoglutarate aldolase: eda.
* ITP <=> IMP. ITP + H2O <=> IMP + Diphosphate (R00720, EC 3.6.1.66). Catalysed by XTP/dITP diphosphohydrolase: rdgB; nucleoside triphosphate diphosphatase: mazG.
* ITP <=> IDP. ATP + IDP <=> ADP + ITP (R00722, EC 2.7.4.6). Catalysed by nucleoside-diphosphate kinase: ndk.
* Ethanol <=> Acetaldehyde. Ethanol + NADP+ <=> Acetaldehyde + NADPH + H+ (R00746, EC 1.1.1.2). Catalysed by alcohol dehydrogenase (NADP+): L3K52_00880.
* ADP-ribose <=> D-Ribose 5-phosphate. ADP-ribose + H2O <=> AMP + D-Ribose 5-phosphate (R01054, EC 3.6.1.-). Catalysed by ADP compounds hydrolase: nudE (L3K52_00820).
* Cob(I)alamin <=> Cobamide coenzyme. ATP + Cob(I)alamin <=> Triphosphate + Cobamide coenzyme (R01492, EC 2.5.1.17). Catalysed by cob(I)alamin adenosyltransferase: cobO.
* Deoxycytidine <=> dCMP. dCMP + H2O <=> Deoxycytidine + Orthophosphate (R01664, EC 3.1.3.5). Catalysed by 5'/3'-nucleotidase: surE; 5'-nucleotidase / UDP-sugar diphosphatase: nadN.
* Pyridoxal <=> Pyridoxamine. Pyridoxamine + H2O + Oxygen <=> Pyridoxal + Ammonia + Hydrogen peroxide (R01710, EC 1.4.3.5). Catalysed by pyridoxamine 5'-phosphate oxidase: pdxH.
* Pyridoxal <=> Pyridoxine. Pyridoxine + Oxygen <=> Pyridoxal + Hydrogen peroxide (R01711, EC 1.4.3.5). Catalysed by pyridoxamine 5'-phosphate oxidase: pdxH.
* (R)-S-Lactoylglutathione <=> (R)-Lactate. (R)-S-Lactoylglutathione + H2O <=> Glutathione + (R)-Lactate (R01736, EC 3.1.2.6). Catalysed by hydroxyacylglutathione hydrolase: gloB (L3K52_01185).
* Nicotinamide-beta-riboside <=> Nicotinamide D-ribonucleotide. Nicotinamide D-ribonucleotide + H2O <=> Nicotinamide-beta-riboside + Orthophosphate (R02323, EC 3.1.3.5). Catalysed by 5'/3'-nucleotidase: surE; 5'-nucleotidase / UDP-sugar diphosphatase: nadN.
* Nicotinamide D-ribonucleotide <=> NAD+. NAD+ + H2O <=> AMP + Nicotinamide D-ribonucleotide (R00103, EC 3.6.1.9). Catalysed by nucleoside triphosphate diphosphatase: mazG.
* Nicotinamide D-ribonucleotide <=> NAD+. ATP + Nicotinamide D-ribonucleotide <=> Diphosphate + NAD+ (R00137, EC 2.7.7.18). Catalysed by nicotinate-nucleotide adenylyltransferase: nadD.
* Nicotinamide D-ribonucleotide <=> Nicotinate D-ribonucleotide. Nicotinamide D-ribonucleotide + H2O <=> Nicotinate D-ribonucleotide + Ammonia (R02322, EC 3.5.1.42). Catalysed by nicotinamide-nucleotide amidase: pncC (L3K52_09935).
* Deoxyuridine <=> dUMP. dUMP + H2O <=> Deoxyuridine + Orthophosphate (R02102, EC 3.1.3.5). Catalysed by 5'/3'-nucleotidase: surE; 5'-nucleotidase / UDP-sugar diphosphatase: nadN.
* (R)-S-Lactoylglutathione <=> Methylglyoxal. (R)-S-Lactoylglutathione <=> Glutathione + Methylglyoxal (R02530, EC 4.4.1.5). Catalysed by lactoylglutathione lyase: gloA (L3K52_06820).
* beta-D-Fructose 6-phosphate <=> alpha-D-Glucose 6-phosphate. alpha-D-Glucose 6-phosphate <=> beta-D-Fructose 6-phosphate (R02740, EC 5.3.1.9). Catalysed by glucose-6-phosphate isomerase: pgi.
* (3R)-3-Hydroxyacyl-[acyl-carrier protein] <=> trans-2,3-Dehydroacyl-[acyl-carrier protein]. (3R)-3-Hydroxyacyl-[acyl-carrier protein] <=> trans-2,3-Dehydroacyl-[acyl-carrier protein] + H2O (R10208, EC 4.2.1.59). Catalysed by 3-hydroxyacyl-[acyl-carrier protein] dehydratase / trans-2-decenoyl-[acyl-carrier protein] isomerase: fabA; 3-hydroxyacyl-[acyl-carrier-protein] dehydratase: fabZ.
* UDP-N-acetylmuramoyl-L-alanine <=> UDP-N-acetylmuramoyl-L-alanyl-D-glutamate. ATP + UDP-N-acetylmuramoyl-L-alanine + D-Glutamate <=> ADP + Orthophosphate + UDP-N-acetylmuramoyl-L-alanyl-D-glutamate (R02783, EC 6.3.2.9). Catalysed by UDP-N-acetylmuramoylalanine--D-glutamate ligase: murD (L3K52_07650).
* UDPMurNAc(oyl-L-Ala-D-gamma-Glu-L-Lys-D-Ala-D-Ala) <=> MurAc(oyl-L-Ala-D-gamma-Glu-L-Lys-D-Ala-D-Ala)-diphospho-undecaprenol. UDPMurNAc(oyl-L-Ala-D-gamma-Glu-L-Lys-D-Ala-D-Ala) + di-trans,poly-cis-Undecaprenyl phosphate <=> UMP + MurAc(oyl-L-Ala-D-gamma-Glu-L-Lys-D-Ala-D-Ala)-diphospho-undecaprenol (R05629, EC 2.7.8.13). Catalysed by phospho-N-acetylmuramoyl-pentapeptide-transferase: mraY.
* MurAc(oyl-L-Ala-D-gamma-Glu-L-Lys-D-Ala-D-Ala)-diphospho-undecaprenol <=> Undecaprenyl-diphospho-N-acetylmuramoyl-(N-acetylglucosamine)-L-alanyl-gamma-D-glutamyl-L-lysyl-D-alanyl-D-alanine. MurAc(oyl-L-Ala-D-gamma-Glu-L-Lys-D-Ala-D-Ala)-diphospho-undecaprenol + UDP-N-acetyl-alpha-D-glucosamine <=> Undecaprenyl-diphospho-N-acetylmuramoyl-(N-acetylglucosamine)-L-alanyl-gamma-D-glutamyl-L-lysyl-D-alanyl-D-alanine + UDP (R05662, EC 2.4.1.227). Catalysed by UDP-N-acetylglucosamine--N-acetylmuramyl-(pentapeptide) pyrophosphoryl-undecaprenol N-acetylglucosamine transferase: murG.
* XTP <=> Xanthosine 5'-phosphate. XTP + H2O <=> Xanthosine 5'-phosphate + Diphosphate (R02720, EC 3.6.1.66). Catalysed by XTP/dITP diphosphohydrolase: rdgB.
* UDP-N-acetylmuramoyl-L-alanine <=> UDP-N-acetylmuramate. ATP + UDP-N-acetylmuramate + L-Alanine <=> ADP + Orthophosphate + UDP-N-acetylmuramoyl-L-alanine (R03193, EC 6.3.2.8). Catalysed by UDP-N-acetylmuramate--alanine ligase: murC (L3K52_07665).
* 3'-AMP <=> Adenosine. 3'-AMP + H2O <=> Adenosine + Orthophosphate (R01562, EC 3.1.3.6). Catalysed by 5'/3'-nucleotidase: surE.
* 3'-UMP <=> Uridine. 3'-UMP + H2O <=> Uridine + Orthophosphate (R01877, EC 3.1.3.6). Catalysed by 5'/3'-nucleotidase: surE.
* Carbamate <=> Carbamoyl phosphate. ATP + Carbamate <=> ADP + Carbamoyl phosphate (R01395, EC 6.3.5.5). Catalysed by carbamoyl-phosphate synthase large subunit: carB; carbamoyl-phosphate synthase small subunit: carA.
* Hydrogen selenide <=> Selenophosphoric acid. ATP + Hydrogen selenide + H2O <=> AMP + Selenophosphoric acid + Orthophosphate (R03595, EC 2.7.9.3). Catalysed by selenide, water dikinase: selD (L3K52_16775).
* Glutaminyl-tRNA <=> L-Glutamine. ATP + L-Glutamine + tRNA(Gln) <=> AMP + Diphosphate + Glutaminyl-tRNA (R03652, EC 6.1.1.18). Catalysed by glutaminyl-tRNA synthetase: L3K52_10830.
* Phylloquinone <=> Phylloquinol. Phylloquinone + NADH + H+ <=> Phylloquinol + NAD+ (R03816, EC 1.6.5.2). Catalysed by NAD(P)H dehydrogenase (quinone): wrbA.
* Glutaminyl-tRNA <=> L-Glutamyl-tRNA(Gln). Glutaminyl-tRNA + L-Glutamate + Orthophosphate + ADP <=> L-Glutamyl-tRNA(Gln) + L-Glutamine + ATP + H2O (R03905, EC 6.3.5.7). Catalysed by aspartyl-tRNA(Asn)/glutamyl-tRNA(Gln) amidotransferase subunit A: gatA (L3K52_01085); aspartyl-tRNA(Asn)/glutamyl-tRNA(Gln) amidotransferase subunit B: gatB (L3K52_01080); aspartyl-tRNA(Asn)/glutamyl-tRNA(Gln) amidotransferase subunit C: gatC (L3K52_01075).
* 3'-CMP <=> Cytidine. 3'-CMP + H2O <=> Cytidine + Orthophosphate (R02370, EC 3.1.3.6). Catalysed by 5'/3'-nucleotidase: surE.
* Selenohomocysteine <=> L-Selenomethionine. Selenohomocysteine + 5-Methyltetrahydropteroyltri-L-glutamate <=> L-Selenomethionine + Tetrahydropteroyltri-L-glutamate (R09365, EC 2.1.1.13). Catalysed by 5-methyltetrahydrofolate--homocysteine methyltransferase: metH.
* L-Selenomethionine <=> Selenomethionyl-tRNA(Met). ATP + L-Selenomethionine + tRNA(Met) <=> AMP + Diphosphate + Selenomethionyl-tRNA(Met) (R04773, EC 6.1.1.10). Catalysed by methionyl-tRNA synthetase: metG (L3K52_11500).
* Guanosine 3'-phosphate <=> Guanosine. Guanosine 3'-phosphate + H2O <=> Guanosine + Orthophosphate (R02148, EC 3.1.3.6). Catalysed by 5'/3'-nucleotidase: surE.
* (S)-2-Aminobutanoate <=> gamma-L-Glutamyl-L-2-aminobutyrate. ATP + L-Glutamate + (S)-2-Aminobutanoate <=> ADP + Orthophosphate + gamma-L-Glutamyl-L-2-aminobutyrate (R10993, EC 6.3.2.2). Catalysed by glutamate---cysteine ligase: gshA.
* gamma-L-Glutamyl-L-2-aminobutyrate <=> Ophthalmate. ATP + gamma-L-Glutamyl-L-2-aminobutyrate + Glycine <=> ADP + Orthophosphate + Ophthalmate (R10994, EC 6.3.2.3). Catalysed by glutathione synthase: gshB.
* H. pylori KDO2-lipid IVA <=> Stearoyl-KDO2-lipid IVA. Octadecanoyl-[acyl-carrier protein] + H. pylori KDO2-lipid IVA <=> Stearoyl-KDO2-lipid IVA + Acyl-carrier protein (R12193, EC 2.3.1.-). Catalysed by Kdo2-lipid IVA lauroyltransferase/acyltransferase: lpxL.
* Acyl-[acyl-carrier protein] <=> Acyl phosphate. Acyl-[acyl-carrier protein] + Orthophosphate <=> Acyl phosphate + Acyl-carrier protein (R12240, EC 2.3.1.274). Catalysed by phosphate acyltransferase: plsX (L3K52_11360).
* Acyl-[acyl-carrier protein] + Malonyl-[acyl-carrier protein] <=> 3-Oxoacyl-[acyl-carrier protein] + CO2 + Acyl-carrier protein (R02768, EC 2.3.1.179). Catalysed by 3-oxoacyl-[acyl-carrier-protein] synthase II: fabF.

Other genes on the map
* ccoN (L3K52_14130): cytochrome c oxidase cbb3-type subunit I [K00404; EC 7.1.1.9]
* ccoO (L3K52_14125): cytochrome c oxidase cbb3-type subunit II [K00405]
* ccoP (L3K52_14115): cytochrome c oxidase cbb3-type subunit III [K00406]
* petA (L3K52_10880): ubiquinol-cytochrome c reductase iron-sulfur subunit [K00411; EC 7.1.1.8]
* petA (L3K52_16510): ubiquinol-cytochrome c reductase iron-sulfur subunit [K00411; EC 7.1.1.8]
* cydX (L3K52_15565): cytochrome bd-I ubiquinol oxidase subunit X [K00424; EC 7.1.1.7]
* atpB (L3K52_00450): F-type H+-transporting ATPase subunit a [K02108]
* atpE (L3K52_00445): F-type H+-transporting ATPase subunit c [K02110]
* atpA (L3K52_00430): F-type H+/Na+-transporting ATPase subunit alpha [K02111; EC 7.1.2.2, 7.2.2.1]
* atpD (L3K52_00420): F-type H+/Na+-transporting ATPase subunit beta [K02112; EC 7.1.2.2, 7.2.2.1]
* L3K52_00435: F0F1 ATP synthase subunit delta [K02113]
* atpG (L3K52_00425): F-type H+-transporting ATPase subunit gamma [K02115]
* coxB (L3K52_00115): cytochrome c oxidase subunit II [K02275; EC 7.1.1.9]
* waaC (L3K52_02075): lipopolysaccharide heptosyltransferase I [K02841; EC 2.4.99.23]
* waaF (L3K52_01820): lipopolysaccharide heptosyltransferase II [K02843; EC 2.4.99.24]
* L3K52_08215: lipopolysaccharide heptosyltransferase [K02849; EC 2.4.99.25]
* mtgA (L3K52_16330): peptidoglycan glycosyltransferase [K03814; EC 2.4.99.28]
* mrcB (L3K52_08440): penicillin-binding protein 1B [K05365; EC 2.4.99.28, 3.4.16.4]
* L3K52_09520: penicillin-binding protein 1A [K05366; EC 2.4.99.28, 3.4.16.4]
* pbpC (L3K52_16100): penicillin-binding protein 1C [K05367; EC 2.4.99.28]
* mrdA (L3K52_05130): penicillin-binding protein 2 [K05515; EC 3.4.16.4]

Modules complete in this genome
* Valine/isoleucine biosynthesis, pyruvate => valine / 2-oxobutanoate => isoleucine (M00019)
* Shikimate pathway, phosphoenolpyruvate + erythrose-4P => chorismate (M00022)
* Riboflavin biosynthesis, plants and bacteria, GTP => riboflavin/FMN/FAD (M00125)
* Tetrahydrofolate biosynthesis, GTP => THF (M00126)
* Histidine biosynthesis, PRPP => histidine (M00026)
* Ornithine biosynthesis, glutamate => ornithine (M00028)
* De novo purine biosynthesis, PRPP + glutamine => IMP (M00048)
* Adenine ribonucleotide biosynthesis, IMP => ADP,ATP (M00049)
* KDO2-lipid A biosynthesis, Raetz pathway, LpxL-LpxM type (M00060)
* CMP-KDO biosynthesis, ribulose-5P => CMP-KDO (M00063)
* NADH:quinone oxidoreductase, prokaryotes (M00144)
* Succinate dehydrogenase, prokaryotes (M00149)
* Citrate cycle, first carbon oxidation, oxaloacetate => 2-oxoglutarate (M00010)
* Glycolysis, core module involving three-carbon compounds (M00002)
* Gluconeogenesis, oxaloacetate => fructose-6P (M00003)
* Pentose phosphate pathway (Pentose phosphate cycle) (M00004)
* Pentose phosphate pathway, oxidative phase, glucose-6P => ribulose-5P (M00006)
* Glycolysis (Embden-Meyerhof pathway), glucose => pyruvate (M00001)
* Ubiquinone biosynthesis, prokaryotes, chorismate (+ polyprenyl-PP) => ubiquinol (M00117)
* Glutathione biosynthesis, glutamate => glutathione (M00118)
* Pentose phosphate pathway, non-oxidative phase, fructose-6P => ribose-5P (M00007)
* Entner-Doudoroff pathway, glucose-6P => glyceraldehyde-3P + pyruvate (M00008)
* Proline biosynthesis, glutamate => proline (M00015)
* Lysine biosynthesis, succinyl-DAP pathway, aspartate => lysine (M00016)
* Coenzyme A biosynthesis, pantothenate => CoA (M00120)
* Heme biosynthesis, plants and bacteria, glutamate => heme (M00121)
* Cobalamin biosynthesis, cobyrinate a,c-diamide => cobalamin (M00122)
* Biotin biosynthesis, pimeloyl-ACP/CoA => biotin (M00123)
* Cytochrome bc1 complex respiratory unit (M00151)
* Cytochrome c oxidase, prokaryotes (M00155)
* UDP-Glc biosynthesis, Glc => UDP-Glc (M00549)
* Glycine cleavage system (M00621)
* Assimilatory nitrate reduction, nitrate => ammonia (M00531)
* Sulfur oxidation, SOX system, thiosulfate => sulfate (M00595)
* Isoleucine biosynthesis, threonine => 2-oxobutanoate => isoleucine (M00570)
* Pimeloyl-ACP biosynthesis, BioC-BioH pathway, malonyl-ACP => pimeloyl-ACP (M00572)
* F-type ATPase, prokaryotes and chloroplasts (M00157)
* Phosphate acetyltransferase-acetate kinase pathway, acetyl-CoA => acetate (M00579)
* Leucine biosynthesis, 2-oxoisovalerate => 2-oxoisocaproate (M00432)
* Fatty acid biosynthesis, elongation (M00083)
* Dissimilatory sulfate reduction, sulfate => H2S (M00596)
* Pyruvate oxidation, pyruvate => acetyl-CoA (M00307)
* Phosphatidylethanolamine (PE) biosynthesis, PA => PS => PE (M00093)
* dTDP-L-Rha biosynthesis, Glc-1P => dTDP-L-Rha (M00793)
* Glycogen biosynthesis, glucose-1P => glycogen/starch (M00854)
* Pyrimidine deoxyribonucleotide biosynthesis, UDP => dTTP (M00938)
* UDP-GlcNAc biosynthesis, prokaryotes, Fru-6P => UDP-GlcNAc (M00909)
* UDP-MurNAc biosynthesis, Fru-6P => UDP-MurNAc (M00995)
* GDP-L-Fuc biosynthesis, GDP-Man => GDP-L-Fuc (M01016)
* PreQ1 biosynthesis, GTP => 7-Aminomethyl-7-deazaguanine (M00988)
* GDP-Man biosynthesis, Fru-6P => GDP-Man (M01000)
